2702.507 (emmamglass/bacterialvaginosis_interactions): Selenocompound metabolism
Organism: Gardnerella vaginalis
4 reactions and 9 genes.
The model file names no subsystems; reactions are grouped by the subsystem or pathway that their identifiers have in BiGG, VMH, KEGG or MetaCyc, so a group may be only a fragment of its pathway.
The model names genes by KEGG entries, such as rpe:RPE_1761. These are probably homologs, not this organism's own genes.

1. ATP:selenate adenylyltransferase (rxn23129_c), EC 2.7.7.4
   Selenate + ATP ⇌ PPi + Adenylylselenate  (cytosol)
   Genes: rpe:RPE_1761 or azt:TSH58p_03810 or gak:X907_0578

2. Hydrogen selenide:NADP+ oxidoreductase (rxn32752_c), EC 1.8.1.-, 1.8.1.9
   Selenite + 3 NADPH + 4 H+ ⇌ Selenide + 3 H2O + 3 NADP  (cytosol)
   Genes: cmr:Cycma_1744 or tsm:ASU32_13775 or gvg:HMPREF0421_20118 or psyh:D0S48_18060

3. methaneselenol:NADP+ oxidoreductase (rxn16213_c), EC 1.8.1.9
   Methylselenic acid + 2 NADPH + 3 H+ ⇌ Methaneselenol + 2 H2O + 2 NADP  (cytosol)
   Genes: cmr:Cycma_1744 or tsm:ASU32_13775 or gvg:HMPREF0421_20118 or psyh:D0S48_18060

4. 5-methyltetrahydropteroyltri-L-glutamate:L-selenohomocysteine Se-methyltransferase (rxn16206_c), EC 2.1.1.13, 2.1.1.14
   5-Methyltetrahydropteroyltri-L-glutamate + Selenohomocysteine ⇌ Tetrahydropteroyltri-L-glutamate + Selenomethionine  (cytosol)
   Genes: daa:AKL17_2636 or gvh:HMPREF9231_0819

Genes: rpe:RPE_1761, azt:TSH58p_03810, gak:X907_0578, cmr:Cycma_1744, tsm:ASU32_13775, gvg:HMPREF0421_20118, psyh:D0S48_18060, daa:AKL17_2636, gvh:HMPREF9231_0819